Lactobacillus taiwanensis strain 103q (Tjmoutinho/Lactobacillus): Peptidoglycan biosynthesis
Organism: Lactobacillus taiwanensis
7 reactions and 4 genes.
The model file names no subsystems; reactions are grouped by the subsystem or pathway that their identifiers have in BiGG, VMH, KEGG or MetaCyc, so a group may be only a fragment of its pathway.

- ATP + L-Lysine + UDP-N-acetylmuramoyl-L-alanyl-D-glutamate <-> ADP + Phosphate + H+ + UDP-N-acetylmuramoyl-L-alanyl-D-glutamyl-L-lysine in the cytosol. UDP-N-acetylmuramoyl-L-alanyl-D-glutamate:L-lysine gamma-ligase (ADP-forming) (EC 6.3.2.7), encoded by 508451_._25_._peg_._951.
- H2O + Bactoprenyl diphosphate -> Phosphate + 2 H+ + Undecaprenylphosphate in the cytosol. Undecaprenyl-diphosphate phosphohydrolase (EC 3.6.1.27), no gene assigned.
- Undecaprenylphosphate + UDPMurAc(oyl-L-Ala-D-gamma-Glu-L-Lys-D-Ala-D-Ala) <-> UMP + MurAc(oyl-L-Ala-D-gamma-Glu-L-Lys-D-Ala-D-Ala)-diphospho- undecaprenol in the cytosol. UDPMurAc(oyl-L-Ala-D-gamma-Glu-L-Lys-D-Ala-D-Ala):undecaprenyl-phosphate phospho-N-acetylmuramoyl-pentapeptide-transferase (EC 2.7.8.13), encoded by 508451_._25_._peg_._1595.
- Undecaprenylphosphate + UDP-N-acetylmuramoyl-L-alanyl-D-glutamyl-6-carboxy-L-lysyl-D-alanyl- D-alanine <-> UMP + Undecaprenyl-diphospho-N-acetylmuramoyl-L-alanyl-D-glutamyl-meso-2-6-diaminopimeloyl-D-alanyl-D-alanine in the cytosol. UDP-N-acetylmuramoyl-L-alanyl-gamma-D-glutamyl-meso-2,6-diaminopimeloyl-D-alanyl-D-alanine:undecaprenyl-phosphate phospho-N-acetylmuramoyl-pentapeptide-transferase (EC 2.7.8.13), encoded by 508451_._25_._peg_._1595.
- UDP-N-acetylglucosamine + Undecaprenyl-diphospho-N-acetylmuramoyl-L-alanyl-D-glutamyl-meso-2-6-diaminopimeloyl-D-alanyl-D-alanine <-> UDP + Undecaprenyl-diphospho-N-acetylmuramoyl--N-acetylglucosamine-L-ala-D-glu-meso-2-6-diaminopimeloyl-D-ala-D-ala in the cytosol. UDP-N-acetyl-D-glucosamine:undecaprenyl-diphospho-N-acetylmuramoyl-L-alanyl-gamma-D-glutamyl-meso-2,6-diaminopimeloyl-D-alanyl-D-alanine 4-beta-N-acetylglucosaminlytransferase (EC 2.4.1.227), encoded by 508451_._25_._peg_._1597.
- UDP-N-acetylglucosamine + MurAc(oyl-L-Ala-D-gamma-Glu-L-Lys-D-Ala-D-Ala)-diphospho- undecaprenol <-> UDP + Undecaprenyl-diphospho-N-acetylmuramoyl-(N-acetylglucosamine)-L-alanyl-gamma-D-glutamyl-L-lysyl-D-alanyl-D-alanine in the cytosol. UDP-N-acetyl-D-glucosamine:N-acetyl-alpha-D-muramyl(oyl-L-Ala-gamma-D-Glu-L-Lys-D-Ala-D-Ala)-diphosphoundecaprenol 4-beta-N-acetylglucosaminlytransferase (EC 2.4.1.227), encoded by 508451_._25_._peg_._1597.
- ATP + NH3 + Undecaprenyl-diphospho-N-acetylmuramoyl-(N-acetylglucosamine)-L-alanyl-gamma-D-glutamyl-L-lysyl-D-alanyl-D-alanine -> ADP + Phosphate + H+ + Undecaprenyl-diphospho-N-acetylmuramoyl-(N-acetylglucosamine)-L-alanyl-D-isoglutaminyl-L-lysyl-D-alanyl-D-alanine in the cytosol. Undecaprenyl-diphospho-N-acetylmuramoyl-(N-acetylglucosamine)-L-alanyl-gamma-D-glutamyl-L-lysyl-D-alanyl-D-alanine:ammonia ligase (ADP-forming) (EC 6.3.5.-), encoded by 508451_._25_._peg_._945.